One subsystem of 883158.3 (emmamglass/ProbioticsAndWomensHealth), a genome-scale metabolic model of Prevotella micans F0438: 15 reactions and 10 genes.
The model file names no subsystems; reactions are grouped by the subsystem or pathway that their identifiers have in BiGG, VMH, KEGG or MetaCyc, so a group may be only a fragment of its pathway.
Gene identifiers with a prefix, such as pit:PIN17_A1822, appear to be sequence matches in KEGG and can belong to other species.

reaction | equation | compartment | EC | gene rule | PMID
5-Formyltetrahydrofolate:L-glutamate N-formiminotransferase | 5-Formyltetrahydrofolate + L-Glutamate → Tetrahydrofolate + N-Formyl-L-glutamate + H+ | cytosol | 2.1.2.5 | pit:PIN17_A1822 | -
N2-Formyl-N1-(5-phospho-D-ribosyl)glycinamide formyltransferase | N-Formyl-GAR + 2 H+ + Tetrahydrofolate ⇌ GAR + H2O + 5-10-Methenyltetrahydrofolate | cytosol | 2.1.2.2 | pmz:HMPREF0659_A6854 | -
5-Formiminotetrahydrofolate ammonia-lyase (cyclizing) | 5-Formiminotetrahydrofolate + 2 H+ ⇌ 5-10-Methenyltetrahydrofolate + NH3 | cytosol | 4.3.1.4 | pit:PIN17_A1822 | -
Methenyltetrahydrofolate Cyclohydrolase | H+ + 10-Formyltetrahydrofolate ⇌ H2O + 5-10-Methenyltetrahydrofolate | cytosol | 3.5.4.9 | pje:CRM71_05385 | -
Methylenetetrahydrofolate Dehydrogenase (Nadp+) | NADPH + 5-10-Methenyltetrahydrofolate ⇌ NADP + 5-10-Methylenetetrahydrofolate | cytosol | 1.5.1.5 | pje:CRM71_05385 | -
5,6,7,8-Tetrahydrofolate:Nadp+ Oxidoreductase | Folate + 2 NADPH + 2 H+ ⇌ 2 NADP + Tetrahydrofolate | cytosol | 1.5.1.3 | peo:AS203_04925 | -
5,6,7,8-tetrahydrofolate:NADP+ oxidoreductase | NADP + Tetrahydrofolate ⇌ NADPH + H+ + Dihydrofolate | cytosol | 1.5.1.3 | peo:AS203_04925 | -
Dihydrofolate:NAD+ oxidoreductase | NAD + Dihydrofolate ⇌ NADH + H+ + Folate | cytosol | 1.5.1.3 | peo:AS203_04925 | -
5,6,7,8-Tetrahydrofolate:NAD+ oxidoreductase | 2 NAD + Tetrahydrofolate ⇌ 2 NADH + 2 H+ + Folate | cytosol | 1.5.1.3 | peo:AS203_04925 | -
Dihydrofolate:NADP+ oxidoreductase | NADP + Dihydrofolate ⇌ NADPH + H+ + Folate | cytosol | 1.5.1.3 | peo:AS203_04925 | -
5,6,7,8-Tetrahydrofolate:NAD+ oxidoreductase | NADH + H+ + Dihydrofolate ⇌ NAD + Tetrahydrofolate | cytosol | 1.5.1.3 | peo:AS203_04925 | -
10-Formyltetrahydrofolate:L-methionyl-tRNA N-formyltransferase | L-Methionyl-tRNA + 10-Formyltetrahydrofolate ⇌ N-Formylmethionyl-tRNA + H+ + Tetrahydrofolate | cytosol | 2.1.2.9 | pmz:HMPREF0659_A5913 or tmr:Tmar_0918 | -
Formate--Tetrahydrofolate Ligase | ATP + Formate + Tetrahydrofolate ⇌ ADP + Phosphate + 10-Formyltetrahydrofolate | cytosol | 6.3.4.3 | pit:PIN17_A0100 | -
5-Formyltetrahydrofolate Cyclo-Ligase | ATP + 5-Formyltetrahydrofolate → ADP + Phosphate + 5-10-Methenyltetrahydrofolate | cytosol | 6.3.3.2 | lpil:LIP_0154 or pit:PIN17_A1311 | -
RXN-6321 | H+ + 5-Formyltetrahydrofolate → H2O + 5-10-Methenyltetrahydrofolate | cytosol | 2.1.2.10 | pfus:ADJ77_08410 | -

Subsystem: One carbon pool by folate